A KEGG organism pathway
Organism: Candidatus Palibaumannia cicadellinicola B-GSS (Prokaryotes > Bacteria > other Gammaproteobacteria > Palibaumannia)
The steps and any description are KEGG's general ones. This genome's genes are matched to them by orthology.

Reaction sequence 1:
(1) GTP => 2,5-Diamino-6-(5-phospho-D-ribosylamino)pyrimidin-4(3H)-one. GTP + 4 H2O <=> Formate + 2,5-Diamino-6-(5-phospho-D-ribosylamino)pyrimidin-4(3H)-one + 2 Orthophosphate (R00425, EC 3.5.4.25). Catalysed by GTP cyclohydrolase II: ribA (AB162_247).
(2) 2,5-Diamino-6-(5-phospho-D-ribosylamino)pyrimidin-4(3H)-one => 5-Amino-6-(5'-phosphoribosylamino)uracil. 2,5-Diamino-6-(5-phospho-D-ribosylamino)pyrimidin-4(3H)-one + H2O <=> 5-Amino-6-(5'-phosphoribosylamino)uracil + Ammonia (R03459, EC 3.5.4.26). Catalysed by diaminohydroxyphosphoribosylaminopyrimidine deaminase / 5-amino-6-(5-phosphoribosylamino)uracil reductase: ribD (AB162_546).
(3) 5-Amino-6-(5'-phosphoribosylamino)uracil => 5-Amino-6-(5'-phospho-D-ribitylamino)uracil. 5-Amino-6-(5'-phospho-D-ribitylamino)uracil + NADP+ <=> 5-Amino-6-(5'-phosphoribosylamino)uracil + NADPH + H+ (R03458, EC 1.1.1.193). Catalysed by diaminohydroxyphosphoribosylaminopyrimidine deaminase / 5-amino-6-(5-phosphoribosylamino)uracil reductase: ribD.
(4) 5-Amino-6-(5'-phospho-D-ribitylamino)uracil => 5-Amino-6-(1-D-ribitylamino)uracil. 5-Amino-6-(5'-phospho-D-ribitylamino)uracil + H2O <=> 5-Amino-6-(1-D-ribitylamino)uracil + Orthophosphate (R07280, EC 3.1.3.104). Catalysed by FMN hydrolase / 5-amino-6-(5-phospho-D-ribitylamino)uracil phosphatase: AB162_104.
(5) New starting compound: D-Ribulose 5-phosphate => L-3,4-Dihydroxybutan-2-one 4-phosphate. D-Ribulose 5-phosphate <=> L-3,4-Dihydroxybutan-2-one 4-phosphate + Formate (R07281, EC 4.1.99.12). Catalysed by 3,4-dihydroxy 2-butanone 4-phosphate synthase: ribB (AB162_567).
(6) 5-Amino-6-(1-D-ribitylamino)uracil + L-3,4-Dihydroxybutan-2-one 4-phosphate => 6,7-Dimethyl-8-(D-ribityl)lumazine. 5-Amino-6-(1-D-ribitylamino)uracil + L-3,4-Dihydroxybutan-2-one 4-phosphate <=> 6,7-Dimethyl-8-(D-ribityl)lumazine + 2 H2O + Orthophosphate (R04457, EC 2.5.1.78). Catalysed by 6,7-dimethyl-8-ribityllumazine synthase: ribE (AB162_547).
(7) 6,7-Dimethyl-8-(D-ribityl)lumazine => Riboflavin. 2 6,7-Dimethyl-8-(D-ribityl)lumazine <=> Riboflavin + 5-Amino-6-(1-D-ribitylamino)uracil (R00066, EC 2.5.1.9). Catalysed by riboflavin synthase: ribC_ribE (AB162_065).
(8) Riboflavin => FMN. ATP + Riboflavin <=> ADP + FMN (R00549, EC 2.7.1.26). Catalysed by riboflavin kinase / FMN adenylyltransferase: ribF (AB162_502).
(9) FMN => FAD. ATP + FMN <=> Diphosphate + FAD (R00161, EC 2.7.7.2). Catalysed by riboflavin kinase / FMN adenylyltransferase: ribF.

Reaction sequence 2:
(1) L-Glutamine => Carbamoyl phosphate. 2 ATP + L-Glutamine + HCO3- + H2O <=> 2 ADP + Orthophosphate + L-Glutamate + Carbamoyl phosphate (R00575, EC 6.3.5.5). Catalysed by carbamoyl-phosphate synthase large subunit: carB (AB162_507); carbamoyl-phosphate synthase small subunit: carA (AB162_506).
(2) Carbamoyl phosphate => N-Carbamoyl-L-aspartate. Carbamoyl phosphate + L-Aspartate <=> Orthophosphate + N-Carbamoyl-L-aspartate (R01397, EC 2.1.3.2). Catalysed by aspartate carbamoyltransferase catalytic subunit: pyrB (AB162_211); aspartate carbamoyltransferase regulatory subunit: pyrI (AB162_212).
(3) N-Carbamoyl-L-aspartate => (S)-Dihydroorotate. (S)-Dihydroorotate + H2O <=> N-Carbamoyl-L-aspartate (R01993, EC 3.5.2.3). Catalysed by dihydroorotase: pyrC (AB162_390).
(4) (S)-Dihydroorotate => Orotate. (S)-Dihydroorotate + Quinone <=> Orotate + Hydroquinone (R01868, EC 1.3.5.2). Catalysed by dihydroorotate dehydrogenase: pyrD (AB162_358).
(5) Orotate + 5-Phospho-alpha-D-ribose 1-diphosphate => Orotidine 5'-phosphate. Orotidine 5'-phosphate + Diphosphate <=> Orotate + 5-Phospho-alpha-D-ribose 1-diphosphate (R01870, EC 2.4.2.10). Catalysed by orotate phosphoribosyltransferase: pyrE (AB162_158).
(6) Orotidine 5'-phosphate => UMP. Orotidine 5'-phosphate <=> UMP + CO2 (R00965, EC 4.1.1.23). Catalysed by orotidine-5'-phosphate decarboxylase: pyrF (AB162_245).

Reaction sequence 3:
(1) UMP <=> UDP. ATP + UMP <=> ADP + UDP (R00158, EC 2.7.4.22). Catalysed by uridylate kinase: pyrH (AB162_478).
(2) UDP <=> UTP. ATP + UDP <=> ADP + UTP (R00156, EC 2.7.4.6). Catalysed by nucleoside-diphosphate kinase: ndk (AB162_007).
(3) UTP => CTP. ATP + UTP + Ammonia <=> ADP + Orthophosphate + CTP (R00571, EC 6.3.4.2). Catalysed by CTP synthase: pyrG (AB162_187). Alternatively: ATP + UTP + L-Glutamine + H2O <=> ADP + Orthophosphate + CTP + L-Glutamate (R00573, EC 6.3.4.2). Catalysed by CTP synthase: pyrG.
(4) CTP <=> CDP. ATP + CDP <=> ADP + CTP (R00570, EC 2.7.4.6). Catalysed by nucleoside-diphosphate kinase: ndk.

Reaction sequence 4:
(1) L-Aspartate => Iminoaspartate. L-Aspartate + Oxygen <=> Iminoaspartate + Hydrogen peroxide (R00481, EC 1.4.3.16). Catalysed by L-aspartate oxidase: nadB (AB162_557).
(2) Iminoaspartate => Quinolinate. Quinolinate + 2 H2O + Orthophosphate <=> Iminoaspartate + Glycerone phosphate (R04292, EC 2.5.1.72). Catalysed by quinolinate synthase: nadA (AB162_081).
(3) Quinolinate => Nicotinate D-ribonucleotide. Nicotinate D-ribonucleotide + Diphosphate + CO2 <=> Quinolinate + 5-Phospho-alpha-D-ribose 1-diphosphate (R03348, EC 2.4.2.19). Catalysed by nicotinate-nucleotide pyrophosphorylase (carboxylating): nadC (AB162_458).
(4) Nicotinate D-ribonucleotide => Deamino-NAD+. ATP + Nicotinate D-ribonucleotide <=> Diphosphate + Deamino-NAD+ (R03005, EC 2.7.7.18). Catalysed by nicotinate-nucleotide adenylyltransferase: nadD (AB162_196).
(5) Deamino-NAD+ => NAD+. ATP + Deamino-NAD+ + Ammonia <=> AMP + Diphosphate + NAD+ (R00189, EC 6.3.1.5). Catalysed by NAD+ synthase: nadE (AB162_235).

Reaction sequence 5:
(1) IMP => N6-(1,2-Dicarboxyethyl)-AMP. GTP + IMP + L-Aspartate <=> GDP + Orthophosphate + N6-(1,2-Dicarboxyethyl)-AMP (R01135, EC 6.3.4.4). Catalysed by adenylosuccinate synthase: purA (AB162_524).
(2) N6-(1,2-Dicarboxyethyl)-AMP => AMP. N6-(1,2-Dicarboxyethyl)-AMP <=> Fumarate + AMP (R01083, EC 4.3.2.2). Catalysed by adenylosuccinate lyase: purB (AB162_372).
(3) AMP => ADP. ATP + AMP <=> 2 ADP (R00127, EC 2.7.4.3). Catalysed by adenylate kinase: adk (AB162_096).
(4) ADP => ATP. ATP + NDP <=> ADP + Nucleoside triphosphate (R00331, EC 2.7.4.6). Catalysed by nucleoside-diphosphate kinase: ndk.

Reaction sequence 6:
(1) Octanoyl-[acp] => [Lipoyl-carrier protein E2]-N6-octanoyl-L-lysine. Octanoyl-[acp] + Lipoyl-carrier protein E2 <=> [Lipoyl-carrier protein E2]-N6-octanoyl-L-lysine + Acyl-carrier protein (R12427, EC 2.3.1.181). Catalysed by lipoyl(octanoyl) transferase: lipB (AB162_197).
(2) [Lipoyl-carrier protein E2]-N6-octanoyl-L-lysine => Enzyme N6-(dihydrolipoyl)lysine. [Lipoyl-carrier protein E2]-N6-octanoyl-L-lysine + [Fe-S] cluster scaffold protein carrying a [4Fe-4S]2+ cluster + 2 S-Adenosyl-L-methionine + 2 Reduced [2Fe-2S] ferredoxin + 8 H+ <=> Enzyme N6-(dihydrolipoyl)lysine + [Fe-S] cluster scaffold protein + 2 Hydrogen sulfide + 4 Fe2+ + 2 L-Methionine + 2 5'-Deoxyadenosine + 2 Oxidized [2Fe-2S] ferredoxin (R12423, EC 2.8.1.8). Catalysed by lipoyl synthase: lipA (AB162_198).
(3) From the substrate of step 1: Octanoyl-[acp] => [Glycine cleavage system H]-N6-octanoyl-L-lysine. Octanoyl-[acp] + Glycine cleavage system H <=> [Glycine cleavage system H]-N6-octanoyl-L-lysine + Acyl-carrier protein (R12428, EC 2.3.1.181). Catalysed by lipoyl(octanoyl) transferase: lipB.
(4) [Glycine cleavage system H]-N6-octanoyl-L-lysine => Dihydrolipoylprotein. [Glycine cleavage system H]-N6-octanoyl-L-lysine + [Fe-S] cluster scaffold protein carrying a [4Fe-4S]2+ cluster + 2 S-Adenosyl-L-methionine + 2 Reduced [2Fe-2S] ferredoxin + 8 H+ <=> Dihydrolipoylprotein + [Fe-S] cluster scaffold protein + 2 Hydrogen sulfide + 4 Fe2+ + 2 L-Methionine + 2 5'-Deoxyadenosine + 2 Oxidized [2Fe-2S] ferredoxin (R12424, EC 2.8.1.8). Catalysed by lipoyl synthase: lipA.

Reaction sequence 7:
(1) L-Glutamate => gamma-L-Glutamyl-L-cysteine. ATP + L-Glutamate + L-Cysteine <=> ADP + Orthophosphate + gamma-L-Glutamyl-L-cysteine (R00894, EC 6.3.2.2). Catalysed by glutamate---cysteine ligase: gshA (AB162_176).
(2) gamma-L-Glutamyl-L-cysteine => Glutathione. ATP + gamma-L-Glutamyl-L-cysteine + Glycine <=> ADP + Orthophosphate + Glutathione (R00497, EC 6.3.2.3). Catalysed by glutathione synthase: gshB (AB162_429).

Reaction sequence 8 (genes listed for only part of it):
(1) Chorismate <=> 4-Hydroxybenzoate. Reaction R01302. No gene is listed for this step.
(2) 4-Hydroxybenzoate + all-trans-Polyprenyl diphosphate => 4-Hydroxy-3-polyprenylbenzoate. all-trans-Polyprenyl diphosphate + 4-Hydroxybenzoate <=> 4-Hydroxy-3-polyprenylbenzoate + Diphosphate (R05000, EC 2.5.1.39). Catalysed by 4-hydroxybenzoate polyprenyltransferase: ubiA (AB162_018).
(3) 4-Hydroxy-3-polyprenylbenzoate => 2-Polyprenylphenol. 2-Polyprenylphenol + CO2 <=> 4-Hydroxy-3-polyprenylbenzoate (R04985, EC 4.1.1.98). Catalysed by 4-hydroxy-3-polyprenylbenzoate decarboxylase: ubiD (AB162_043); flavin prenyltransferase: ubiX (AB162_316).
(4) 2-Polyprenylphenol => 2-Polyprenyl-6-hydroxyphenol. 2-Polyprenylphenol + NADPH + H+ + Oxygen <=> 2-Polyprenyl-6-hydroxyphenol + NADP+ + H2O (R08768, EC 1.14.13.240). Catalysed by 2-polyprenylphenol 6-hydroxylase: ubiF (AB162_597).
(5) 2-Polyprenyl-6-hydroxyphenol => 2-Polyprenyl-6-methoxyphenol. 2-Polyprenyl-6-hydroxyphenol + S-Adenosyl-L-methionine <=> 2-Polyprenyl-6-methoxyphenol + S-Adenosyl-L-homocysteine (R08769, EC 2.1.1.222). Catalysed by 2-polyprenyl-6-hydroxyphenyl methylase / 3-demethylubiquinone-9 3-methyltransferase: ubiG (AB162_335).
(6) 2-Polyprenyl-6-methoxyphenol => 2-Methoxy-6-all-trans-polyprenyl-1,4-benzoquinol. 2-Polyprenyl-6-methoxyphenol + Oxygen <=> 2-Methoxy-6-all-trans-polyprenyl-1,4-benzoquinol + H2O (R12658, EC 1.14.13.-). Catalysed by 2-octaprenyl-6-methoxyphenol hydroxylase: ubiH (AB162_596).
(7) 2-Methoxy-6-all-trans-polyprenyl-1,4-benzoquinol => 5-Methoxy-2-methyl-3-(all-trans-polyprenyl)benzene-1,4-diol. S-Adenosyl-L-methionine + 2-Methoxy-6-all-trans-polyprenyl-1,4-benzoquinol <=> S-Adenosyl-L-homocysteine + 5-Methoxy-2-methyl-3-(all-trans-polyprenyl)benzene-1,4-diol (R09737, EC 2.1.1.201). Catalysed by demethylmenaquinone methyltransferase / 2-methoxy-6-polyprenyl-1,4-benzoquinol methylase: ubiE (AB162_015).
(8) 5-Methoxy-2-methyl-3-(all-trans-polyprenyl)benzene-1,4-diol => 3-Demethylubiquinol. 5-Methoxy-2-methyl-3-(all-trans-polyprenyl)benzene-1,4-diol + Reduced acceptor + Oxygen <=> 3-Demethylubiquinol + Acceptor + H2O (R12067, EC 1.14.99.60). Catalysed by 3-demethoxyubiquinol 3-hydroxylase: ubiF (AB162_047).
(9) 3-Demethylubiquinol => Ubiquinol. S-Adenosyl-L-methionine + 3-Demethylubiquinol <=> S-Adenosyl-L-homocysteine + Ubiquinol (R12657, EC 2.1.1.64). Catalysed by 2-polyprenyl-6-hydroxyphenyl methylase / 3-demethylubiquinone-9 3-methyltransferase: ubiG.

Reaction sequence 9 (genes listed for only part of it):
(1) Malonyl-[acyl-carrier protein] => Malonyl-[acp] methyl ester. Reaction R09543. No gene is listed for this step.
(2) Malonyl-[acp] methyl ester => 3-Ketoglutaryl-[acp] methyl ester. Malonyl-[acp] methyl ester + Malonyl-[acyl-carrier protein] <=> 3-Ketoglutaryl-[acp] methyl ester + CO2 + Acyl-carrier protein (R10115, EC 2.3.1.41). Catalysed by 3-oxoacyl-[acyl-carrier-protein] synthase I: fabB (AB162_308).
(3) 3-Ketoglutaryl-[acp] methyl ester => 3-Hydroxyglutaryl-[acp] methyl ester. 3-Ketoglutaryl-[acp] methyl ester + NADPH + H+ <=> 3-Hydroxyglutaryl-[acp] methyl ester + NADP+ (R10116, EC 1.1.1.100). Catalysed by 3-oxoacyl-[acyl-carrier protein] reductase: fabG (AB162_383).
(4) 3-Hydroxyglutaryl-[acp] methyl ester => Enoylglutaryl-[acp] methyl ester. 3-Hydroxyglutaryl-[acp] methyl ester <=> Enoylglutaryl-[acp] methyl ester + H2O (R10117, EC 4.2.1.59). Catalysed by 3-hydroxyacyl-[acyl-carrier-protein] dehydratase: fabZ (AB162_486).
(5) Enoylglutaryl-[acp] methyl ester => Glutaryl-[acp] methyl ester. Enoylglutaryl-[acp] methyl ester + NADPH + H+ <=> Glutaryl-[acp] methyl ester + NADP+ (R10118, EC 1.3.1.10). Catalysed by enoyl-[acyl-carrier protein] reductase I: fabI (AB162_243).
(6) Glutaryl-[acp] methyl ester => 3-Ketopimeloyl-[acp] methyl ester. Glutaryl-[acp] methyl ester + Malonyl-[acyl-carrier protein] <=> 3-Ketopimeloyl-[acp] methyl ester + CO2 + Acyl-carrier protein (R10119, EC 2.3.1.41). Catalysed by 3-oxoacyl-[acyl-carrier-protein] synthase I: fabB.
(7) 3-Ketopimeloyl-[acp] methyl ester => 3-Hydroxypimeloyl-[acp] methyl ester. 3-Ketopimeloyl-[acp] methyl ester + NADPH + H+ <=> 3-Hydroxypimeloyl-[acp] methyl ester + NADP+ (R10120, EC 1.1.1.100). Catalysed by 3-oxoacyl-[acyl-carrier protein] reductase: fabG.
(8) 3-Hydroxypimeloyl-[acp] methyl ester => Enoylpimeloyl-[acp] methyl ester. 3-Hydroxypimeloyl-[acp] methyl ester <=> Enoylpimeloyl-[acp] methyl ester + H2O (R10121, EC 4.2.1.59). Catalysed by 3-hydroxyacyl-[acyl-carrier-protein] dehydratase: fabZ.
(9) Enoylpimeloyl-[acp] methyl ester => Pimeloyl-[acyl-carrier protein] methyl ester. Enoylpimeloyl-[acp] methyl ester + NADPH + H+ <=> Pimeloyl-[acyl-carrier protein] methyl ester + NADP+ (R10122, EC 1.3.1.10). Catalysed by enoyl-[acyl-carrier protein] reductase I: fabI.
(10) Pimeloyl-[acyl-carrier protein] methyl ester => Pimeloyl-[acyl-carrier protein]. Reaction R09725. No gene is listed for this step.

Reaction sequence 10 (genes listed for only part of it):
(1) Tetrahydrofolate => 5,10-Methylenetetrahydrofolate. 5,10-Methylenetetrahydrofolate + Glycine + H2O <=> Tetrahydrofolate + L-Serine (R00945, EC 2.1.2.1). Catalysed by glycine hydroxymethyltransferase: glyA (AB162_004).
(2) 5,10-Methylenetetrahydrofolate <=> 5,10-Methenyltetrahydrofolate. 5,10-Methylenetetrahydrofolate + NADP+ <=> 5,10-Methenyltetrahydrofolate + NADPH (R01220, EC 1.5.1.5). Catalysed by methylenetetrahydrofolate dehydrogenase (NADP+) / methenyltetrahydrofolate cyclohydrolase: folD (AB162_100).
(3) 5,10-Methenyltetrahydrofolate <=> 10-Formyltetrahydrofolate. 5,10-Methenyltetrahydrofolate + H2O <=> 10-Formyltetrahydrofolate + H+ (R01655, EC 3.5.4.9). Catalysed by methylenetetrahydrofolate dehydrogenase (NADP+) / methenyltetrahydrofolate cyclohydrolase: folD.
(4) 10-Formyltetrahydrofolate => Tetrahydrofolate. Reaction R00943. No gene is listed for this step.

Reaction sequence 11 (genes listed for only part of it):
(1) Pantothenate => D-4'-Phosphopantothenate. ATP + Pantothenate <=> ADP + D-4'-Phosphopantothenate (R03018, EC 2.7.1.33). Catalysed by type I pantothenate kinase: coaA (AB162_305).
(2) D-4'-Phosphopantothenate => (R)-4'-Phosphopantothenoyl-L-cysteine. Reaction R04230 or R04231. No gene is listed for this step.
(3) (R)-4'-Phosphopantothenoyl-L-cysteine => Pantetheine 4'-phosphate. Reaction R03269. No gene is listed for this step.
(4) Pantetheine 4'-phosphate => Dephospho-CoA. ATP + Pantetheine 4'-phosphate <=> Diphosphate + Dephospho-CoA (R03035, EC 2.7.7.3). Catalysed by pantetheine-phosphate adenylyltransferase: coaD (AB162_153).
(5) Dephospho-CoA => CoA. ATP + Dephospho-CoA <=> ADP + CoA (R00130, EC 2.7.1.24). Catalysed by dephospho-CoA kinase: coaE (AB162_459).

Further reactions:
  L-Glutamate => L-Glutamyl-tRNA(Glu). tRNA(Glu) + L-Glutamate + ATP <=> L-Glutamyl-tRNA(Glu) + Diphosphate + AMP (R05578, EC 6.1.1.17). Catalysed by glutamyl-tRNA synthetase: gltX (AB162_404).
  Demethylmenaquinol => Menaquinol. Demethylmenaquinol + S-Adenosyl-L-methionine <=> Menaquinol + S-Adenosyl-L-homocysteine (R09736, EC 2.1.1.163). Catalysed by demethylmenaquinone methyltransferase / 2-methoxy-6-polyprenyl-1,4-benzoquinol methylase: ubiE.
  7,8-Dihydroneopterin => 6-(Hydroxymethyl)-7,8-dihydropterin. 7,8-Dihydroneopterin <=> Glycolaldehyde + 6-(Hydroxymethyl)-7,8-dihydropterin (R03504, EC 4.1.2.25). Catalysed by 7,8-dihydroneopterin aldolase/epimerase/oxygenase: folB (AB162_563).
  6-(Hydroxymethyl)-7,8-dihydropterin => Dihydropteroate. 6-(Hydroxymethyl)-7,8-dihydropterin + 4-Aminobenzoate <=> Dihydropteroate + H2O (R03066, EC 2.5.1.15). Catalysed by dihydropteroate synthase: folP (AB162_583).
  6-Hydroxymethyl-7,8-dihydropterin diphosphate => Dihydropteroate. 6-Hydroxymethyl-7,8-dihydropterin diphosphate + 4-Aminobenzoate <=> Diphosphate + Dihydropteroate (R03067, EC 2.5.1.15). Catalysed by dihydropteroate synthase: folP.
  Dihydropteroate => Dihydrofolate. ATP + Dihydropteroate + L-Glutamate <=> ADP + Orthophosphate + Dihydrofolate (R02237, EC 6.3.2.12, 6.3.2.17). Catalysed by dihydrofolate synthase / folylpolyglutamate synthase: folC (AB162_312).
  Dihydrofolate <=> Tetrahydrofolate. Tetrahydrofolate + NAD+ <=> Dihydrofolate + NADH + H+ (R00936, EC 1.5.1.3). Catalysed by dihydrofolate reductase: folA (AB162_508).
  Dihydrofolate <=> Tetrahydrofolate. Tetrahydrofolate + NADP+ <=> Dihydrofolate + NADPH + H+ (R00939, EC 1.5.1.3). Catalysed by dihydrofolate reductase: folA.
  Heme => Heme O. Heme + H2O + trans,trans-Farnesyl diphosphate <=> Heme O + Diphosphate (R07411, EC 2.5.1.141). Catalysed by heme o synthase: cyoE (AB162_220).
  GTP => 7,8-Dihydroneopterin 3'-triphosphate. GTP + H2O <=> 7,8-Dihydroneopterin 3'-triphosphate + Formate (R00424, EC 3.5.4.16). Catalysed by GTP cyclohydrolase IA: folE (AB162_344).
  NAD+ => NADP+. ATP + NAD+ <=> ADP + NADP+ (R00104, EC 2.7.1.23). Catalysed by NAD+ kinase: nadK (AB162_554).
  Dihydrofolate <=> Folate. Dihydrofolate + NAD+ <=> Folate + NADH + H+ (R02235, EC 1.5.1.3). Catalysed by dihydrofolate reductase: folA.
  Folate => Tetrahydrofolate. Tetrahydrofolate + 2 NAD+ <=> Folate + 2 NADH + 2 H+ (R00937, EC 1.5.1.3). Catalysed by dihydrofolate reductase: folA.
  Tetrahydrofolate <=> THF-L-glutamate. ATP + Tetrahydrofolate + L-Glutamate <=> ADP + Orthophosphate + THF-L-glutamate (R00942, EC 6.3.2.17). Catalysed by dihydrofolate synthase / folylpolyglutamate synthase: folC.
  Folate => Tetrahydrofolate. Tetrahydrofolate + 2 NADP+ <=> Folate + 2 NADPH + 2 H+ (R00940, EC 1.5.1.3). Catalysed by dihydrofolate reductase: folA.
  Dihydrofolate <=> Folate. Dihydrofolate + NADP+ <=> Folate + NADPH + H+ (R02236, EC 1.5.1.3). Catalysed by dihydrofolate reductase: folA.
  Enzyme N6-(dihydrolipoyl)lysine <=> Enzyme N6-(lipoyl)lysine. Enzyme N6-(dihydrolipoyl)lysine + NAD+ <=> Enzyme N6-(lipoyl)lysine + NADH + H+ (R07618, EC 1.8.1.4). Catalysed by dihydrolipoyl dehydrogenase: lpd (AB162_455).
  L-Methionine => S-Adenosyl-L-methionine. Orthophosphate + Diphosphate + S-Adenosyl-L-methionine <=> ATP + L-Methionine + H2O (R00177, EC 2.5.1.6). Catalysed by S-adenosylmethionine synthetase: metK (AB162_013).
  L-Cysteine => [Enzyme]-S-sulfanylcysteine. [Enzyme]-cysteine + L-Cysteine <=> [Enzyme]-S-sulfanylcysteine + L-Alanine (R07460, EC 2.8.1.7). Catalysed by cysteine desulfurase: iscS (AB162_006).
  7,8-Dihydrobiopterin => Tetrahydrobiopterin. Tetrahydrobiopterin + NADP+ <=> 7,8-Dihydrobiopterin + NADPH + H+ (R11765, EC 1.5.1.3). Catalysed by dihydrofolate reductase: folA.
  THF-polyglutamate <=> THF-polyglutamate. ATP + THF-polyglutamate(n) + L-Glutamate <=> ADP + Orthophosphate + THF-polyglutamate(n+1) (R04241, EC 6.3.2.17). Catalysed by dihydrofolate synthase / folylpolyglutamate synthase: folC.

Other genes on the map:
  folK (AB162_193): 2-amino-4-hydroxy-6-hydroxymethyldihydropteridine pyrophosphokinase [K00950; EC 2.7.6.3]

This pathway is Biosynthesis of cofactors - Candidatus Palibaumannia cicadellinicola B-GSS.
KEGG pathway bcig01240
Class: Pathway map

Modules complete in this genome:
  Riboflavin biosynthesis, plants and bacteria, GTP => riboflavin/FMN/FAD (M00125)
  Adenine ribonucleotide biosynthesis, IMP => ADP,ATP (M00049)
  De novo pyrimidine biosynthesis, glutamine (+ PRPP) => UMP (M00051)
  Pyrimidine ribonucleotide biosynthesis, UMP => UDP/UTP,CDP/CTP (M00052)
  NAD biosynthesis, aspartate => quinolinate => NAD (M00115)
  Glutathione biosynthesis, glutamate => glutathione (M00118)
  Lipoic acid biosynthesis, plants and bacteria, octanoyl-ACP => dihydrolipoyl-E2/H (M00881)
